# Peptidoglycan biosynthesis - Mycobacterium sp. MS1601
KEGG pathway myw00550
Organism: Mycobacterium sp. MS1601 (Prokaryotes > Bacteria > Actinomycetota > Mycobacterium)
The steps and any description are KEGG's general ones. This genome's genes are matched to them by orthology.
Class: Metabolism > Glycan biosynthesis and metabolism

Peptidoglycan is a macromolecule made of long aminosugar strands cross-linked by short peptides. It forms the cell wall in bacteria surrounding the cytoplasmic membrane. The glycan strands are typically comprised of repeating N-acetylglucosamine (GlcNAc) and N-acetylmuramic acid (MurNAc) disaccharides. Each MurNAc is linked to a peptide of three to five amino acid residues. Disaccharide subunits are first assembled on the cytoplasmic side of the bacterial membrane on a polyisoprenoid anchor (lipid I and II). Polymerization of disaccharide subunits by transglycosylases and cross-linking of glycan strands by transpeptidases occur on the other side of the membrane. Bacterial cell wall biosynthesis inhibitors form a major class of antibiotics.

Reactions:
- UDP-N-acetyl-alpha-D-glucosamine => UDP-N-acetyl-3-(1-carboxyvinyl)-D-glucosamine. Phosphoenolpyruvate + UDP-N-acetyl-alpha-D-glucosamine <=> UDP-N-acetyl-3-(1-carboxyvinyl)-D-glucosamine + Orthophosphate (R00660, EC 2.5.1.7). Catalysed by UDP-N-acetylglucosamine 1-carboxyvinyltransferase: BVC93_19670.
- UDP-N-acetyl-3-(1-carboxyvinyl)-D-glucosamine => UDP-N-acetylmuramate. UDP-N-acetylmuramate + NAD+ <=> UDP-N-acetyl-3-(1-carboxyvinyl)-D-glucosamine + NADH + H+ (R03191, EC 1.3.1.98). Catalysed by UDP-N-acetylmuramate dehydrogenase: BVC93_05700.
- UDP-N-acetylmuramate => UDP-N-acetylmuramoyl-L-alanine. ATP + UDP-N-acetylmuramate + L-Alanine <=> ADP + Orthophosphate + UDP-N-acetylmuramoyl-L-alanine (R03193, EC 6.3.2.8). Catalysed by UDP-N-acetylmuramate--alanine ligase: BVC93_23315.
- UDP-N-acetylmuramoyl-L-alanine => UDP-N-acetylmuramoyl-L-alanyl-D-glutamate. ATP + UDP-N-acetylmuramoyl-L-alanine + D-Glutamate <=> ADP + Orthophosphate + UDP-N-acetylmuramoyl-L-alanyl-D-glutamate (R02783, EC 6.3.2.9). Catalysed by UDP-N-acetylmuramoylalanine--D-glutamate ligase: BVC93_23300.
- UDP-N-acetylmuramoyl-L-alanyl-gamma-D-glutamyl-L-lysine + D-Alanyl-D-alanine => UDPMurNAc(oyl-L-Ala-D-gamma-Glu-L-Lys-D-Ala-D-Ala). ATP + UDP-N-acetylmuramoyl-L-alanyl-gamma-D-glutamyl-L-lysine + D-Alanyl-D-alanine <=> ADP + Orthophosphate + UDPMurNAc(oyl-L-Ala-D-gamma-Glu-L-Lys-D-Ala-D-Ala) (R04573, EC 6.3.2.10). Catalysed by UDP-N-acetylmuramoyl-tripeptide--D-alanyl-D-alanine ligase: BVC93_23290.
- UDPMurNAc(oyl-L-Ala-D-gamma-Glu-L-Lys-D-Ala-D-Ala) + di-trans,poly-cis-Undecaprenyl phosphate => MurAc(oyl-L-Ala-D-gamma-Glu-L-Lys-D-Ala-D-Ala)-diphospho-undecaprenol. UDPMurNAc(oyl-L-Ala-D-gamma-Glu-L-Lys-D-Ala-D-Ala) + di-trans,poly-cis-Undecaprenyl phosphate <=> UMP + MurAc(oyl-L-Ala-D-gamma-Glu-L-Lys-D-Ala-D-Ala)-diphospho-undecaprenol (R05629, EC 2.7.8.13). Catalysed by phospho-N-acetylmuramoyl-pentapeptide-transferase: BVC93_23295.
- MurAc(oyl-L-Ala-D-gamma-Glu-L-Lys-D-Ala-D-Ala)-diphospho-undecaprenol => Undecaprenyl-diphospho-N-acetylmuramoyl-(N-acetylglucosamine)-L-alanyl-gamma-D-glutamyl-L-lysyl-D-alanyl-D-alanine. MurAc(oyl-L-Ala-D-gamma-Glu-L-Lys-D-Ala-D-Ala)-diphospho-undecaprenol + UDP-N-acetyl-alpha-D-glucosamine <=> Undecaprenyl-diphospho-N-acetylmuramoyl-(N-acetylglucosamine)-L-alanyl-gamma-D-glutamyl-L-lysyl-D-alanyl-D-alanine + UDP (R05662, EC 2.4.1.227). Catalysed by UDP-N-acetylglucosamine--N-acetylmuramyl-(pentapeptide) pyrophosphoryl-undecaprenol N-acetylglucosamine transferase: BVC93_23310.
- Undecaprenyl-diphospho-N-acetylmuramoyl-(N-acetylglucosamine)-L-alanyl-gamma-D-glutamyl-L-lysyl-D-alanyl-D-alanine => Undecaprenyl-diphospho-N-acetylmuramoyl-(N-acetylglucosamine)-L-alanyl-D-isoglutaminyl-L-lysyl-D-alanyl-D-alanine. ATP + Undecaprenyl-diphospho-N-acetylmuramoyl-(N-acetylglucosamine)-L-alanyl-gamma-D-glutamyl-L-lysyl-D-alanyl-D-alanine + Ammonia <=> ADP + Orthophosphate + Undecaprenyl-diphospho-N-acetylmuramoyl-(N-acetylglucosamine)-L-alanyl-D-isoglutaminyl-L-lysyl-D-alanyl-D-alanine (R05030, EC 6.3.5.13). Catalysed by lipid II isoglutaminyl synthase (glutamine-hydrolysing): BVC93_10485; lipid II isoglutaminyl synthase (glutamine-hydrolysing): BVC93_10480.
- UDP-N-acetylmuramoyl-L-alanyl-D-glutamate => UDP-N-acetylmuramoyl-L-alanyl-gamma-D-glutamyl-meso-2,6-diaminopimelate. ATP + UDP-N-acetylmuramoyl-L-alanyl-D-glutamate + meso-2,6-Diaminoheptanedioate <=> ADP + Orthophosphate + UDP-N-acetylmuramoyl-L-alanyl-gamma-D-glutamyl-meso-2,6-diaminopimelate (R02788, EC 6.3.2.13). Catalysed by UDP-N-acetylmuramoyl-L-alanyl-D-glutamate--2,6-diaminopimelate ligase: BVC93_23285.
- UDP-N-acetylmuramoyl-L-alanyl-gamma-D-glutamyl-meso-2,6-diaminopimelate + D-Alanyl-D-alanine => UDP-N-acetylmuramoyl-L-alanyl-D-glutamyl-6-carboxy-L-lysyl-D-alanyl-D-alanine. ATP + UDP-N-acetylmuramoyl-L-alanyl-gamma-D-glutamyl-meso-2,6-diaminopimelate + D-Alanyl-D-alanine <=> ADP + Orthophosphate + UDP-N-acetylmuramoyl-L-alanyl-D-glutamyl-6-carboxy-L-lysyl-D-alanyl-D-alanine (R04617, EC 6.3.2.10). Catalysed by UDP-N-acetylmuramoyl-tripeptide--D-alanyl-D-alanine ligase: BVC93_23290.
- UDP-N-acetylmuramoyl-L-alanyl-D-glutamyl-6-carboxy-L-lysyl-D-alanyl-D-alanine + di-trans,poly-cis-Undecaprenyl phosphate => Undecaprenyl-diphospho-N-acetylmuramoyl-L-alanyl-D-glutamyl-meso-2,6-diaminopimeloyl-D-alanyl-D-alanine. UDP-N-acetylmuramoyl-L-alanyl-D-glutamyl-6-carboxy-L-lysyl-D-alanyl-D-alanine + di-trans,poly-cis-Undecaprenyl phosphate <=> UMP + Undecaprenyl-diphospho-N-acetylmuramoyl-L-alanyl-D-glutamyl-meso-2,6-diaminopimeloyl-D-alanyl-D-alanine (R05630, EC 2.7.8.13). Catalysed by phospho-N-acetylmuramoyl-pentapeptide-transferase: BVC93_23295.
- Undecaprenyl-diphospho-N-acetylmuramoyl-L-alanyl-D-glutamyl-meso-2,6-diaminopimeloyl-D-alanyl-D-alanine => Undecaprenyl-diphospho-N-acetylmuramoyl-(N-acetylglucosamine)-L-alanyl-D-glutamyl-meso-2,6-diaminopimeloyl-D-alanyl-D-alanine. Undecaprenyl-diphospho-N-acetylmuramoyl-L-alanyl-D-glutamyl-meso-2,6-diaminopimeloyl-D-alanyl-D-alanine + UDP-N-acetyl-alpha-D-glucosamine <=> Undecaprenyl-diphospho-N-acetylmuramoyl-(N-acetylglucosamine)-L-alanyl-D-glutamyl-meso-2,6-diaminopimeloyl-D-alanyl-D-alanine + UDP (R05032, EC 2.4.1.227). Catalysed by UDP-N-acetylglucosamine--N-acetylmuramyl-(pentapeptide) pyrophosphoryl-undecaprenol N-acetylglucosamine transferase: BVC93_23310.
- UDP-N-acetyl-3-(1-carboxyvinyl)-D-glucosamine => UDP-N-acetylmuramate. UDP-N-acetylmuramate + NADP+ <=> UDP-N-acetyl-3-(1-carboxyvinyl)-D-glucosamine + NADPH + H+ (R03192, EC 1.3.1.98). Catalysed by UDP-N-acetylmuramate dehydrogenase: BVC93_05700.
- D-Alanine <=> D-Alanyl-D-alanine. ATP + 2 D-Alanine <=> ADP + Orthophosphate + D-Alanyl-D-alanine (R01150, EC 6.3.2.4). Catalysed by D-alanine-D-alanine ligase: BVC93_30660.
- trans,trans-Farnesyl diphosphate => di-trans,poly-cis-Undecaprenyl diphosphate. trans,trans-Farnesyl diphosphate + 8 Isopentenyl diphosphate <=> di-trans,poly-cis-Undecaprenyl diphosphate + 8 Diphosphate (R06447, EC 2.5.1.31). Catalysed by undecaprenyl diphosphate synthase: BVC93_04145.
- di-trans,poly-cis-Undecaprenyl diphosphate => di-trans,poly-cis-Undecaprenyl phosphate. di-trans,poly-cis-Undecaprenyl diphosphate + H2O <=> di-trans,poly-cis-Undecaprenyl phosphate + Orthophosphate (R05627, EC 3.6.1.27). Catalysed by undecaprenyl-diphosphatase: BVC93_23740.

Other genes on the map:
- BVC93_02995: serine-type D-Ala-D-Ala carboxypeptidase (penicillin-binding protein 5/6) [K07258; EC 3.4.16.4]
- BVC93_09745: serine-type D-Ala-D-Ala carboxypeptidase/endopeptidase (penicillin-binding protein 4) [K07259; EC 3.4.16.4, 3.4.21.-]
- BVC93_11905: peptidoglycan glycosyltransferase [K03588; EC 2.4.99.28]
- BVC93_11910: penicillin-binding protein A [K05364]
- BVC93_13720: zinc D-Ala-D-Ala carboxypeptidase [K07260; EC 3.4.17.14]
- BVC93_23280: cell division protein FtsI (penicillin-binding protein 3) [K03587; EC 3.4.16.4]
- BVC93_23305: peptidoglycan glycosyltransferase [K03588; EC 2.4.99.28]
- BVC93_30465: serine-type D-Ala-D-Ala carboxypeptidase (penicillin-binding protein 5/6) [K07258; EC 3.4.16.4]
- BVC93_30470: serine-type D-Ala-D-Ala carboxypeptidase (penicillin-binding protein 5/6) [K07258; EC 3.4.16.4]

Compounds on the reference map, across all species:
UDP-N-acetyl-alpha-D-glucosamine; D-Alanine; trans,trans-Farnesyl diphosphate; UDP-N-acetylmuramoyl-L-alanyl-D-glutamate; D-Alanyl-D-alanine; UDP-N-acetylmuramate; UDP-N-acetylmuramoyl-L-alanine; di-trans,poly-cis-Undecaprenyl diphosphate; UDP-N-acetyl-3-(1-carboxyvinyl)-D-glucosamine; UDPMurNAc(oyl-L-Ala-D-gamma-Glu-L-Lys-D-Ala-D-Ala); MurAc(oyl-L-Ala-D-gamma-Glu-L-Lys-D-Ala-D-Ala)-diphospho-undecaprenol; UDP-N-acetylmuramoyl-L-alanyl-gamma-D-glutamyl-meso-2,6-diaminopimelate; UDP-N-acetylmuramoyl-L-alanyl-D-glutamyl-6-carboxy-L-lysyl-D-alanyl-D-alanine; UDP-N-acetylmuramoyl-L-alanyl-gamma-D-glutamyl-L-lysine; Undecaprenyl-diphospho-N-acetylmuramoyl-(N-acetylglucosamine)-L-alanyl-gamma-D-glutamyl-L-lysyl-D-alanyl-D-alanine; Undecaprenyl-diphospho-N-acetylmuramoyl-(N-acetylglucosamine)-L-alanyl-D-isoglutaminyl-L-lysyl-D-alanyl-D-alanine; Undecaprenyl-diphospho-N-acetylmuramoyl-(N-acetylglucosamine)-L-alanyl-D-isoglutaminyl-L-lysyl-(glycyl)5-D-alanyl-D-alanine; Crosslinked peptidoglycan; Undecaprenyl-diphospho-N-acetylmuramoyl-L-alanyl-D-glutamyl-meso-2,6-diaminopimeloyl-D-alanyl-D-alanine; Undecaprenyl-diphospho-N-acetylmuramoyl-(N-acetylglucosamine)-L-alanyl-D-glutamyl-meso-2,6-diaminopimeloyl-D-alanyl-D-alanine; Undecaprenyl-diphospho-N-acetylmuramoyl-(N-acetylglucosamine)-L-alanyl-D-isoglutaminyl-L-lysyl-(glycyl)-D-alanyl-D-alanine; Undecaprenyl-diphospho-N-acetylmuramoyl-(N-acetylglucosamine)-L-alanyl-D-isoglutaminyl-L-lysyl-(glycyl)3-D-alanyl-D-alanine; Undecaprenyl-diphospho-N-acetylmuramoyl-(N-acetylglucosamine)-L-alanyl-gamma-D-glutamyl-L-lysyl-(L-alanyl-L-alanyl)-D-alanyl-D-alanine; Undecaprenyl-diphospho-N-acetylmuramoyl-(N-acetylglucosamine)-L-alanyl-gamma-D-glutamyl-L-lysyl-(L-alanyl)-D-alanyl-D-alanine; di-trans,poly-cis-Undecaprenyl phosphate; di-trans,poly-cis-Undecaprenol; UDP-N-acetyl-alpha-D-muramoyl-L-alanyl-L-glutamate

Related pathways:
- D-Amino acid metabolism; Amino sugar and nucleotide sugar metabolism; Terpenoid backbone biosynthesis
